EMBL GEMs Ruminococcus gauvreauii DSM 19829: Wood Ljungadhl Pathway
Organism: Ruminococcus gauvreauii DSM 19829
3 reactions and 10 genes.
The model file names no subsystems; reactions are grouped by the subsystem or pathway that their identifiers have in BiGG, VMH, KEGG or MetaCyc, so a group may be only a fragment of its pathway.

1. Formate Dehydrogenase(Ferredoxin dependent) (FDH7)
   CO2 + H+ + Ferredoxin (reduced form 4:2) → Formate + Ferredoxin (oxidized form 4:2)  (cytosol)
   Genes: WP_028528964.1

2. CODH/Acetyl-CoA synthase (Wood-Ljundahl) (CODH_ACS)
   CO2 + CoA + H+ + Ferredoxin (reduced form 4:2) + Methylcorrinoid iron sulfur protein → Acetyl-CoA + H2O + Ferredoxin (oxidized form 4:2) + Corrinoid Iron sulfur protein  (cytosol)
   Genes: WP_028528951.1 and WP_028528952.1 and WP_028528953.1 and WP_028528954.1 and WP_028528955.1 and WP_028528956.1 and WP_028528958.1 and WP_028528959.1

3. Methyltetrahydrofolate:corrinoid/iron-sulfur protein methyltransferase (MeTr) (METR)
   5-Methyltetrahydrofolate + Corrinoid Iron sulfur protein ⇌ 5,6,7,8-Tetrahydrofolate + Methylcorrinoid iron sulfur protein  (cytosol)
   Genes: WP_028528957.1